Alternate Carbon and Nitrogen source, Dipeptide Metabolism in an organism or community that the file does not name
Subsystem of 947 (emmaatlls/git_repository_emma), a genome-scale metabolic model of an organism or community that the file does not name. It holds 14 reactions and 2 genes.
The model file names no subsystems; reactions are grouped by the subsystem or pathway that their identifiers have in BiGG, VMH, KEGG or MetaCyc, so a group may be only a fragment of its pathway.

reaction | equation | compartment | EC | gene rule | PMID
1P2CBXLCYCL: 1 Pyrroline 2 carboxylate cyclation | 5-Amino-2-oxopentanoate ⇌ 1-Pyrroline-2-carboxylate + H2O + H+ | cytosol | - | none (spontaneous) | -
AMPTASEAH: Aminopeptidase  Ala His | L alaninylhistidine + H2O → L-Alanine + L-Histidine | cytosol | - | BCAAOG_01884 or BCAAOG_02552 | -
AMPTASEAL: Aminopeptidase  Ala Leu | L alaninylleucine + H2O → L-Alanine + L-Leucine | cytosol | - | BCAAOG_01884 or BCAAOG_02552 | -
LEULEULAPc: Hydrolysis of Leucylleucine in the small intestine for cellular uptake | H2O + Leucylleucine ⇌ 2 L-Leucine | cytosol | 3.4.13 | BCAAOG_01884 or BCAAOG_02552 | -
AMPTASEAT: Aminopeptidase  Ala Thr | L alaninylthreonine + H2O → L-Alanine + L-Threonine | cytosol | - | BCAAOG_01884 or BCAAOG_02552 | -
AMPTASEATRP: Aminopeptidase  Ala Trp | L alaninyltryptophan + H2O → L-Alanine + L-Tryptophan | cytosol | - | BCAAOG_01884 or BCAAOG_02552 | -
AMPTASEGGLN: Aminopeptidase  Gly Gln | L glycinylglutamine + H2O → L-Glutamine + Glycine | cytosol | - | BCAAOG_01884 or BCAAOG_02552 | -
AMPTASEGGLU: Aminopeptidase  Gly Glu | L glycinylglutamate + H2O → L-Glutamate + Glycine | cytosol | - | BCAAOG_01884 or BCAAOG_02552 | -
AMPTASEGM: Aminopeptidase  Gly Met | L Glycinylmethionine + H2O → Glycine + L-Methionine | cytosol | - | BCAAOG_01884 or BCAAOG_02552 | -
AMPTASEGS: Aminopeptidase  Gly Ser | L glycinylserine + H2O → Glycine + L-Serine | cytosol | - | BCAAOG_01884 or BCAAOG_02552 | -
AMPTASEHG: Aminopeptidase  His Gly | H2O + L histidinylglycine → Glycine + L-Histidine | cytosol | - | BCAAOG_01884 or BCAAOG_02552 | -
AMPTASEHH: Aminopeptidase  His His | H2O + L histidinylhistidine → 2 L-Histidine | cytosol | - | BCAAOG_01884 or BCAAOG_02552 | -
GLYGLYCNc: Hydrolysis of glycylycine for uptake | Glycylglycine + H2O → 2 Glycine | cytosol | - | BCAAOG_01884 or BCAAOG_02552 | -
GLYPHEHYc: Hydrolysis of glycylphenylalanine | Glycylphenylalanine + H2O → Glycine + L-Phenylalanine | cytosol | 3.4.11.2 | BCAAOG_01884 or BCAAOG_02552 | -